. (ModelSEED/MicrobiomeNotebooks): Glycine, serine and threonine metabolism
Organism: Bifidobacterium catenulatum DSM 16992 = JCM 1194 = LMG 11043
20 reactions and 22 genes.
The model file names no subsystems; reactions are grouped by the subsystem or pathway that their identifiers have in BiGG, VMH, KEGG or MetaCyc, so a group may be only a fragment of its pathway.

1. ATP:L-aspartate 4-phosphotransferase (rxn00337_c0), EC 2.7.2.4
   ATP + L-Aspartate <-> ADP + 4-Phospho-L-aspartate  (cytosol)
   Genes: GMHOLO_00695 or GMHOLO_00700

2. L-Aspartate-4-semialdehyde:NADP+ oxidoreductase (phosphorylating) (rxn01643_c0), EC 1.2.1.11
   NADPH + H+ + 4-Phospho-L-aspartate -> NADP + Phosphate + L-Aspartate4-semialdehyde  (cytosol)
   Genes: GMHOLO_00705

3. L-Homoserine:NAD+ oxidoreductase (rxn01301_c0), EC 1.1.1.3
   NAD + L-Homoserine <-> NADH + H+ + L-Aspartate4-semialdehyde  (cytosol)
   Genes: GMHOLO_07595

4. L-Homoserine:NADP+ oxidoreductase (rxn01302_c0), EC 1.1.1.3
   NADP + L-Homoserine <-> NADPH + H+ + L-Aspartate4-semialdehyde  (cytosol)
   Genes: GMHOLO_07595

5. ATP:(R)-glycerate 3-phosphotransferase (rxn01102_c0), EC 2.7.1.31
   ATP + Glycerate -> ADP + H+ + 3-Phosphoglycerate  (cytosol)
   Genes: GMHOLO_06735

6. 3-Phospho-D-glycerate:NAD+ 2-oxidoreductase (rxn01101_c0), EC 1.1.1.95
   NAD + 3-Phosphoglycerate <-> NADH + H+ + 3-Phosphonooxypyruvate  (cytosol)
   Genes: GMHOLO_01535 or GMHOLO_05635 or GMHOLO_06350

7. 3-Phosphoserine:2-oxoglutarate aminotransferase (rxn02914_c0), EC 2.6.1.52
   2-Oxoglutarate + phosphoserine <-> L-Glutamate + 3-Phosphonooxypyruvate  (cytosol)
   Genes: GMHOLO_01940

8. ATP:L-homoserine O-phosphotransferase (rxn01300_c0), EC 2.7.1.39
   ATP + L-Homoserine -> ADP + H+ + O-Phospho-L-homoserine  (cytosol)
   Genes: GMHOLO_07590

9. O-phospho-L-homoserine phosphate-lyase (adding water;L-threonine-forming) (rxn01069_c0), EC 4.2.3.1, 4.2.99.2
   H2O + O-Phospho-L-homoserine -> Phosphate + L-Threonine  (cytosol)
   Genes: GMHOLO_05265

10. L-threonine acetaldehyde-lyase (glycine-forming) (rxn00541_c0), EC 4.1.2.5
   L-Threonine <-> Glycine + Acetaldehyde  (cytosol)
   Genes: GMHOLO_02765

11. 5,10-Methylenetetrahydrofolate:glycine hydroxymethyltransferase (rxn00692_c0), EC 2.1.2.1
   H2O + Glycine + 5-10-Methylenetetrahydrofolate <-> L-Serine + Tetrahydrofolate  (cytosol)
   Genes: GMHOLO_05260

12. L-serine ammonia-lyase (rxn00165_c0), EC 4.2.1.13, 4.3.1.17, 4.3.1.19
   L-Serine -> NH3 + Pyruvate  (cytosol)
   Genes: GMHOLO_03515 and GMHOLO_03515

13. L-serine hydro-lyase [adding 1-C-(indol-3-yl)glycerol 3-phosphate; L-tryptophan and glyceraldehyde-3-phosphate-forming] (rxn01964_c0), EC 4.2.1.20
   L-Serine + Indoleglycerol phosphate -> H2O + L-Tryptophan + Glyceraldehyde3-phosphate  (cytosol)
   Genes: GMHOLO_05165 and GMHOLO_05170

14. L-serine hydro-lyase (adding homocysteine; L-cystathionine-forming) (rxn15167_c0), EC 4.2.1.22
   L-Serine + Homocysteine <-> H2O + (2R)-2-azaniumyl-4-{[(2R)-2-azaniumyl-2-carboxylatoethyl]sulfanyl}butanoate  (cytosol)
   Genes: GMHOLO_02460

15. S-aminomethyldihydrolipoylprotein:(6S)-tetrahydrofolate aminomethyltransferase (ammonia-forming) (rxn06600_c0), EC 2.1.2.10
   Tetrahydrofolate + S-Aminomethyldihydrolipoylprotein -> NH3 + 5-10-Methylenetetrahydrofolate + Dihydrolipolprotein  (cytosol)
   Genes: GMHOLO_07145

16. dihydrolipoylprotein:NAD+ oxidoreductase (rxn06493_c0), EC 1.8.1.4
   NAD + Dihydrolipolprotein <-> NADH + H+ + Lipoylprotein  (cytosol)
   Genes: GMHOLO_05510

17. L-Allothreonine acetaldehyde-lyase (rxn04142_c0), EC 4.1.2.48, 4.1.2.49, 4.1.2.5
   L-Allothreonine <-> Glycine + Acetaldehyde  (cytosol)
   Genes: GMHOLO_02765

18. O-phospho-L-serine phosphohydrolase (rxn00420_c0), EC 3.1.3.3
   H2O + phosphoserine -> Phosphate + L-Serine  (cytosol)
   Genes: GMHOLO_02865

19. L-cystathionine cysteine-lyase (deaminating; 2-oxobutanoate-forming) (rxn00742_c0), EC 4.4.1.1
   H2O + Cystathionine -> NH3 + L-Cysteine + 2-Oxobutyrate  (cytosol)
   Genes: GMHOLO_02465

20. choline dehydrogenase (rxn10770_c0), EC 1.1.1.1
   NAD + Choline <-> NADH + H+ + Betaine aldehyde  (cytosol)
   Genes: GMHOLO_01595